iFF708 (Sophlechim/Modelagem-in-silico-de-plataformas-microbianas-em-escala-gen-mica): Proline biosynthesis
Organism: Saccharomyces cerevisiae S288C
9 reactions and 4 genes.

- L-glutamate 5-semialdehyde_C5H9NO3 <-> (S)-1-pyrroline-5-carboxylate_C5H7NO2 in the mitochondrion. Spontaneous conversion, no gene assigned.
- L-proline_C5H9NO2 + NAD(+)_C21H27N7O14P2 -> (S)-1-pyrroline-5-carboxylate_C5H7NO2 + NADH_C21H29N7O14P2 in the mitochondrion. Proline oxidase, mitochondrial (EC 1.5.99.8), encoded by PUT1 [YLR142W].
- L-glutamate_C5H9NO4 + ATP_C10H16N5O13P3 -> D-alpha-glutamyl phosphate_C5H10NO7P + ADP_C10H15N5O10P2 in the cytosol. Glutamate 5-kinase (EC 2.7.2.11), encoded by PRO1 [YDR300C].
- D-alpha-glutamyl phosphate_C5H10NO7P + NADH_C21H29N7O14P2 -> phosphate_H3O4P + L-glutamate 5-semialdehyde_C5H9NO3 + NAD(+)_C21H27N7O14P2 in the cytosol. Gamma-glutamyl phosphate reductase (EC 1.2.1.41), encoded by PRO2 [YOR323C].
- L-glutamate 5-semialdehyde_C5H9NO3 <-> (S)-1-pyrroline-5-carboxylate_C5H7NO2 in the cytosol. Spontaneous conversion, no gene assigned.
- NADPH_C21H30N7O17P3 + (S)-1-pyrroline-5-carboxylate_C5H7NO2 -> L-proline_C5H9NO2 + NADP(+)_C21H28N7O17P3 in the cytosol. Pyrroline-5-carboxylate reductase (EC 1.5.1.2), encoded by PRO3 [YER023W].
- D-alpha-glutamyl phosphate_C5H10NO7P + NADPH_C21H30N7O17P3 -> NADP(+)_C21H28N7O17P3 + phosphate_H3O4P + L-glutamate 5-semialdehyde_C5H9NO3 in the cytosol. Gamma-glutamyl phosphate reductase (EC 1.2.1.41), encoded by PRO2 [YOR323C].
- NADPH_C21H30N7O17P3 + L-1-pyrroline-3-hydroxy-5-carboxylate_C5H7NO3 -> NADP(+)_C21H28N7O17P3 + trans-4-hydroxy-L-proline_C5H9NO3 in the cytosol. Pyrroline-5-carboxylate reductase (EC 1.5.1.2), encoded by PRO3 [YER023W].
- NADH_C21H29N7O14P2 + L-1-pyrroline-3-hydroxy-5-carboxylate_C5H7NO3 -> trans-4-hydroxy-L-proline_C5H9NO3 + NAD(+)_C21H27N7O14P2 in the cytosol. Pyrroline-5-carboxylate reductase (EC 1.5.1.2), encoded by PRO3 [YER023W].